ModelinRefCondition_mgdg180_c (bgoli/cbmpy-dev): Nitrogen metabolism
Organism: an organism or community that the file does not name
5 reactions.
The model file names no subsystems; reactions are grouped by the subsystem or pathway that their identifiers have in BiGG, VMH, KEGG or MetaCyc, so a group may be only a fragment of its pathway.

1. ferredoxin-nitrate reductase, EC 1.7.7.2
   2 H+ + 2 Reduced ferredoxin + Nitrate => H2O + 2 Oxidized ferredoxin + Nitric acid  (cytosol)

2. Ferredoxin-Nitrite Reductase, EC 1.7.7.1
   8 H+ + 6 Reduced ferredoxin + Nitric acid => 2 H2O + Ammonium + 6 Oxidized ferredoxin  (cytosol)

3. Cyanate aminohydrolase, EC 4.2.1.104
   3 H+ + Bicarbonate + Cyanate => 2 CO2 + Ammonium  (cytosol)

4. L-glutamate_ferredoxin oxidoreductase, EC 1.4.7.1
   2 H+ + 2-Oxoglutarate + L-Glutamine + 2 Reduced ferredoxin => 2 L-Glutamate + 2 Oxidized ferredoxin  (cytosol)

5. glycine cleavage system, cytosol, EC 1.4.4.2, 1.8.1.4, 2.1.2.10
   NADH + CO2 + Ammonium + 5,10-Methylenetetrahydrofolate => NAD+ + 5,6,7,8-Tetrahydrofolate + Glycine  (cytosol)